One subsystem of iLca12A_640 (Fxe/biomodels), a genome-scale metabolic model of an organism or community that the file does not name: 7 reactions and 1 gene.

1. Adenosine:orthophosphate ribosyltransferase, EC 2.4.2.1
   Phosphate + H+ + Adenosine ⇌ Adenine + Ribose 1-phosphate  (cytoplasm)
   Genes: peg2665

2. Deoxyadenosine:orthophosphate ribosyltransferase, EC 2.4.2.1, 2.4.2.4
   Phosphate + H+ + Deoxyadenosine ⇌ Adenine + deoxyribose-1-phosphate  (cytoplasm)
   Genes: peg2665

3. Deoxyguanosine:orthophosphate ribosyltransferase, EC 2.4.2.1, 2.4.2.4
   Phosphate + H+ + Deoxyguanosine ⇌ Guanine + deoxyribose-1-phosphate  (cytoplasm)
   Genes: peg2665

4. guanosine:orthophosphate ribosyltransferase, EC 2.4.2.1, 2.4.2.15
   Phosphate + H+ + Guanosine ⇌ Guanine + Ribose 1-phosphate  (cytoplasm)
   Genes: peg2665

5. inosine:orthophosphate ribosyltransferase, EC 2.4.2.1, 2.4.2.15
   Phosphate + H+ + Inosine ⇌ HYXN + Ribose 1-phosphate  (cytoplasm)
   Genes: peg2665

6. Deoxyinosine:orthophosphate ribosyltransferase, EC 2.4.2.1, 2.4.2.4
   Phosphate + H+ + Deoxyinosine ⇌ HYXN + deoxyribose-1-phosphate  (cytoplasm)
   Genes: peg2665

7. Xanthosine:orthophosphate ribosyltransferase, EC 2.4.2.1
   Phosphate + H+ + Xanthosine ⇌ XAN + Ribose 1-phosphate  (cytoplasm)
   Genes: peg2665

Subsystem: Xanthosine utilization (xap region)